# Cardiolipin Biosynthesis CL(16:1(9Z)/22:5(4Z,7Z,10Z,13Z,16Z)/22:5(4Z,7Z,10Z,13Z,16Z)/22:6(4Z,7Z,10Z,13Z,16Z,19Z)) (SMP0078035, PW079051)

Organism: Bos taurus
Category: Metabolite Pathway / Metabolic
Propagated by homology from SMP0027837

## Reactions
1. NADH + Dihydroxyacetone phosphate + Hydrogen Ion => NAD + Glycerol 3-phosphate; catalyst: Glycerol-3-phosphate dehydrogenase [NAD(+)], cytoplasmic (GPD1)
2. Palmitoleyl-CoA + Glycerol 3-phosphate => Coenzyme A + LPA(16:1(9Z)/0:0); catalyst: Dihydroxyacetone phosphate acyltransferase (GNPAT)
3. Osbondoyl-CoA + LPA(16:1(9Z)/0:0) => PA(16:1(9Z)/22:5(4Z,7Z,10Z,13Z,16Z)) + Coenzyme A; catalyst: 1-acyl-sn-glycerol-3-phosphate acyltransferase delta (AGPAT4)
4. Transport: PA(16:1(9Z)/22:5(4Z,7Z,10Z,13Z,16Z)) [Mitochondrial Outer Membrane] => PA(16:1(9Z)/22:5(4Z,7Z,10Z,13Z,16Z)) [Mitochondrial Inner Membrane]
5. PA(16:1(9Z)/22:5(4Z,7Z,10Z,13Z,16Z)) + Cytidine triphosphate => Pyrophosphate + CDP-DG(16:1(9Z)/22:5(4Z,7Z,10Z,13Z,16Z)); catalyst: Phosphatidate cytidylyltransferase 2 (CDS2); EC 2.7.7.41
6. Glycerol 3-phosphate + CDP-DG(16:1(9Z)/22:5(4Z,7Z,10Z,13Z,16Z)) => Cytidine monophosphate + PGP(16:1(9Z)/22:5(4Z,7Z,10Z,13Z,16Z)); catalyst: CDP-diacylglycerol--glycerol-3-phosphate 3-phosphatidyltransferase, mitochondrial (PGS1); EC 2.7.8.5
7. PGP(16:1(9Z)/22:5(4Z,7Z,10Z,13Z,16Z)) + Water => PG(16:1(9Z)/22:5(4Z,7Z,10Z,13Z,16Z)) + Phosphate; catalyst: Protein tyrosine phosphatase, mitochondrial 1 (PTPMT1)
8. PG(16:1(9Z)/22:5(4Z,7Z,10Z,13Z,16Z)) + CDP-DG(22:5(4Z,7Z,10Z,13Z,16Z)/22:6(4Z,7Z,10Z,13Z,16Z,19Z)) => CL(16:1(9Z)/22:5(4Z,7Z,10Z,13Z,16Z)/22:5(4Z,7Z,10Z,13Z,16Z)/22:6(4Z,7Z,10Z,13Z,16Z,19Z)) + Cytidine monophosphate; catalyst: CRLS1 protein (CRLS1)

## Linked pathways
Glycolysis via Dihydroxyacetone phosphate

## Proteins
Glycerol-3-phosphate dehydrogenase [NAD(+)], cytoplasmic (GPD1, Q5EA88); Phosphatidate cytidylyltransferase 2 (CDS2, A0JNC1); Dihydroxyacetone phosphate acyltransferase (GNPAT, A4IF87); CDP-diacylglycerol--glycerol-3-phosphate 3-phosphatidyltransferase, mitochondrial (PGS1, Q2KJ28); CRLS1 protein (CRLS1, A5PJS7); Protein tyrosine phosphatase, mitochondrial 1 (PTPMT1, Q2NKZ7); 1-acyl-sn-glycerol-3-phosphate acyltransferase delta (AGPAT4, Q5E9R2)

## Metabolites
CDP-DG(16:1(9Z)/22:5(4Z,7Z,10Z,13Z,16Z)); CDP-DG(22:5(4Z,7Z,10Z,13Z,16Z)/22:6(4Z,7Z,10Z,13Z,16Z,19Z)); CL(16:1(9Z)/22:5(4Z,7Z,10Z,13Z,16Z)/22:5(4Z,7Z,10Z,13Z,16Z)/22:6(4Z,7Z,10Z,13Z,16Z,19Z)); Coenzyme A; Cytidine monophosphate; Cytidine triphosphate; Dihydroxyacetone phosphate; Glycerol 3-phosphate; Hydrogen Ion; LPA(16:1(9Z)/0:0); NAD; NADH; Osbondoyl-CoA; PA(16:1(9Z)/22:5(4Z,7Z,10Z,13Z,16Z)); PG(16:1(9Z)/22:5(4Z,7Z,10Z,13Z,16Z)); PGP(16:1(9Z)/22:5(4Z,7Z,10Z,13Z,16Z)); Palmitoleyl-CoA; Phosphate; Pyrophosphate; Water

## Summary
Cardiolipin (CL) is an important component of the inner mitochondrial membrane where it constitutes about 20% of the total lipid composition. It is essential for the optimal function of numerous enzymes that are involved in mitochondrial energy metabolism. (Wikipedia) Cardiolipin biosynthesis occurs mainly in the mitochondria, but there also exists an alternative synthesis route for CDP-diacylglycerol that takes place in the endoplasmic reticulum. This second route may supplement this pathway. All membrane-localized enzymes are coloured dark green in the image. First, dihydroxyacetone phosphate (or glycerone phosphate) from glycolysis is used by the cytosolic enzyme glycerol-3-phosphate dehydrogenase [NAD(+)] to synthesize sn-glycerol 3-phosphate. Second, the mitochondrial outer membrane enzyme glycerol-3-phosphate acyltransferase esterifies an acyl-group to the sn-1 position of sn-glycerol 3-phosphate to form 1-acyl-sn-glycerol 3-phosphate (lysophosphatidic acid or LPA). Third, the enzyme 1-acyl-sn-glycerol-3-phosphate acyltransferase converts LPA into phosphatidic acid (PA or 1,2-diacyl-sn-glycerol 3-phosphate) by esterifying an acyl-group to the sn-2 position of the glycerol backbone. PA is then transferred to the inner mitochondrial membrane to continue cardiolipin synthesis. Fourth, magnesium-dependent phosphatidate cytidylyltransferase catalyzes the conversion of PA into CDP-diacylglycerol. Fifth, CDP-diacylglycerol--glycerol-3-phosphate 3-phosphatidyltransferase synthesizes phosphatidylglycerophosphate (PGP). Sixth, phosphatidylglycerophosphatase and protein-tyrosine phosphatase dephosphorylates PGP to form phosphatidylglycerol (PG). Last, cardiolipin synthase catalyzes the synthesis of cardiolipin by transferring a phosphatidyl group from a second CDP-diacylglycerol to PG. It requires a divalent metal cation cofactor.

## References
PMID 22409430, PMID 16305752, PMID 19393038